Pentose and glucuronate interconversions in Lactobacillus acetotolerans
Subsystem of Lactobacillus acetotolerans strain UBA5490 (Tjmoutinho/Lactobacillus), a genome-scale metabolic model of Lactobacillus acetotolerans. It holds 5 reactions and 5 genes.
The model file names no subsystems; reactions are grouped by the subsystem or pathway that their identifiers have in BiGG, VMH, KEGG or MetaCyc, so a group may be only a fragment of its pathway.

1. ATP:D-ribulose 5-phosphotransferase, EC 2.7.1.16, 2.7.1.47
   ATP + D-Ribulose <-> ADP + H+ + D-Ribulose5-phosphate  (cytosol)
   Genes: 1600_._24_._peg_._769

2. L-Arabinose aldose-ketose-isomerase, EC 5.3.1.4
   L-Arabinose <-> L-Ribulose  (cytosol)
   Genes: 1600_._24_._peg_._879

3. D-xylose aldose-ketose-isomerase, EC 5.3.1.5
   Xylose <-> D-Lyxulose  (cytosol)
   Genes: 1600_._24_._peg_._872

4. UTP:alpha-D-glucose-1-phosphate uridylyltransferase, EC 2.7.7.9
   UTP + Glucose-1-phosphate <-> PPi + UDP-glucose  (cytosol)
   Genes: 1600_._24_._peg_._106

5. rxn05122, EC 3.2.1.67
   H2O + Digalacturonate <-> 2 D-Galacturonate  (cytosol)
   Genes: 1600_._24_._peg_._525

Genes: 1600_._24_._peg_._769, 1600_._24_._peg_._879, 1600_._24_._peg_._872, 1600_._24_._peg_._106, 1600_._24_._peg_._525